Metabolic pathways - Panthera uncia (snow leopard) (part 8 of 14)
KEGG pathway puc01100
Organism: Panthera uncia (snow leopard) (Eukaryotes > Animals > Mammals > Carnivora)
Projected from a reference pathway through KEGG orthologs, so not all of it need apply to this organism.

[Further reactions]
  (4R)-4-Hydroxy-2-oxoglutarate <=> L-erythro-4-Hydroxyglutamate. L-erythro-4-Hydroxyglutamate + 2-Oxoglutarate <=> (4R)-4-Hydroxy-2-oxoglutarate + L-Glutamate (R05052, EC 2.6.1.1). Catalysed by aspartate aminotransferase, cytoplasmic: GOT1L1, GOT1; aspartate aminotransferase, mitochondrial: GOT2.
  L-erythro-4-Hydroxyglutamate <=> L-1-Pyrroline-3-hydroxy-5-carboxylate. L-1-Pyrroline-3-hydroxy-5-carboxylate + NAD+ + 2 H2O <=> L-erythro-4-Hydroxyglutamate + NADH + H+ (R04444, EC 1.2.1.88). Catalysed by 1-pyrroline-5-carboxylate dehydrogenase: ALDH4A1.
  L-erythro-4-Hydroxyglutamate <=> L-1-Pyrroline-3-hydroxy-5-carboxylate. L-1-Pyrroline-3-hydroxy-5-carboxylate + NADP+ + 2 H2O <=> L-erythro-4-Hydroxyglutamate + NADPH + H+ (R04445, EC 1.2.1.88). Catalysed by 1-pyrroline-5-carboxylate dehydrogenase: ALDH4A1.
  L-erythro-4-Hydroxyglutamate <=> L-4-Hydroxyglutamate semialdehyde. L-erythro-4-Hydroxyglutamate + NADH + H+ <=> L-4-Hydroxyglutamate semialdehyde + NAD+ + H2O (R05051, EC 1.2.1.88). Catalysed by 1-pyrroline-5-carboxylate dehydrogenase: ALDH4A1.
  L-Serine + Glyoxylate <=> Glycine + Hydroxypyruvate. L-Serine + Pyruvate <=> Hydroxypyruvate + L-Alanine (R00585, EC 2.6.1.51). Catalysed by alanine-glyoxylate transaminase / serine-glyoxylate transaminase / serine-pyruvate transaminase: AGXT.
  Pyridoxine <=> Pyridoxine phosphate. ATP + Pyridoxine <=> ADP + Pyridoxine phosphate (R01909, EC 2.7.1.35). Catalysed by pyridoxine kinase: PDXK (125920860).
  Pyridoxine <=> Pyridoxine phosphate. Pyridoxine + Orthophosphate <=> Pyridoxine phosphate + H2O (R01911, EC 3.1.3.74). Catalysed by pyridoxal phosphatase: PDXP (125919588); pyridoxal phosphate phosphatase PHOSPHO2: PHOSPHO2 (125911861).
  Hydroxypyruvate <=> 2-Hydroxy-3-oxopropanoate (R01394, EC 5.3.1.22). Catalysed by hydroxypyruvate isomerase: HYI (125912682).
  Glycine <=> L-2-Amino-3-oxobutanoic acid. Acetyl-CoA + Glycine <=> CoA + L-2-Amino-3-oxobutanoic acid (R00371, EC 2.3.1.29). Catalysed by glycine C-acetyltransferase: GCAT (125919586).
  Glycine <=> L-Threonine. L-Threonine <=> Glycine + Acetaldehyde (R00751, EC 4.1.2.48). Catalysed by threonine aldolase: 125926303.
  L-Threonine <=> L-2-Amino-3-oxobutanoic acid. L-Threonine + NAD+ <=> L-2-Amino-3-oxobutanoic acid + NADH + H+ (R01465, EC 1.1.1.103). Catalysed by threonine 3-dehydrogenase: 125923235.
  L-Aspartate <=> N-Acetyl-L-aspartate. Acetyl-CoA + L-Aspartate <=> CoA + N-Acetyl-L-aspartate (R00487, EC 2.3.1.17). Catalysed by aspartate N-acetyltransferase: ASPNAT (125923865).
  L-Aspartate <=> N-Acetyl-L-aspartate. N-Acetyl-L-aspartate + H2O <=> Acetate + L-Aspartate (R00488, EC 3.5.1.15). Catalysed by aspartoacylase: ASPA (125926912).
  D-Aspartate <=> Oxaloacetate. D-Aspartate + H2O + Oxygen <=> Oxaloacetate + Ammonia + Hydrogen peroxide (R00359, EC 1.4.3.1). Catalysed by D-aspartate oxidase: DDO (125938797).
  Acetate <=> Acetyl-CoA. Acetyl-CoA + H2O <=> CoA + Acetate (R00227, EC 3.1.2.1). Catalysed by acetyl-CoA hydrolase: ACOT12 (125935788).
  Acetate <=> Acetyl adenylate. ATP + Acetate <=> Diphosphate + Acetyl adenylate (R00316, EC 6.2.1.1). Catalysed by acetyl-CoA synthetase: ACSS1, ACSS2.
  Acetyl adenylate <=> Acetyl-CoA. Acetyl adenylate + CoA <=> AMP + Acetyl-CoA (R00236, EC 6.2.1.1). Catalysed by acetyl-CoA synthetase: ACSS1, ACSS2.
  Acetaldehyde <=> Acetate. Acetaldehyde + NAD+ + H2O <=> Acetate + NADH + H+ (R00710, EC 1.2.1.3). Catalysed by aldehyde dehydrogenase (NAD+): ALDH2, ALDH16A1, ALDH1B1, ALDH3A2; aldehyde dehydrogenase family 9 member A1: ALDH9A1; aldehyde dehydrogenase family 7 member A1: ALDH7A1.
  Acetaldehyde <=> Acetate. Acetaldehyde + NADP+ + H2O <=> Acetate + NADPH + H+ (R00711, EC 1.2.1.5). Catalysed by aldehyde dehydrogenase (NAD(P)+): ALDH3A1, ALDH3B1, ALDH3B2.
  Pyruvate <=> (R)-Lactate. (R)-Lactate + 2 Ferricytochrome c <=> Pyruvate + 2 Ferrocytochrome c + 2 H+ (R00197, EC 1.1.2.4). Catalysed by D-lactate dehydrogenase (cytochrome): LDHD (125916427).
  Acetyl phosphate <=> Acetate. Acetyl phosphate + H2O <=> Acetate + Orthophosphate (R00317, EC 3.6.1.7). Catalysed by acylphosphatase: ACYP1 (125909340), ACYP2 (125936248).
  Pyruvate <=> Acetyl-CoA. Pyruvate + CoA + NAD+ <=> Acetyl-CoA + CO2 + NADH + H+ (R00209, EC 1.2.1.104). Catalysed by pyruvate dehydrogenase E1 component subunit alpha: PDHA2 (125922944), PDHA1 (125931528); pyruvate dehydrogenase E1 component subunit beta: PDHB (125929526); dihydrolipoyl dehydrogenase: DLD; pyruvate dehydrogenase E2 component (dihydrolipoyllysine-residue acetyltransferase): DLAT (125909718).
  Pyruvate <=> (S)-Lactate. (S)-Lactate + NAD+ <=> Pyruvate + NADH + H+ (R00703, EC 1.1.1.27). Catalysed by L-lactate dehydrogenase: 125913211, 125913235, 125914615, LDHB (125918890), 125924571, 125938067.
  Pyruvate <=> L-Cysteine. L-Cysteine + H2O <=> Hydrogen sulfide + Pyruvate + Ammonia (R00782, EC 4.4.1.1, 4.4.1.13). Catalysed by kynurenine---oxoglutarate transaminase / cysteine-S-conjugate beta-lyase / glutamine---phenylpyruvate transaminase: KYAT3, KYAT1; cystathionine gamma-lyase: CTH.
  L-Cystine <=> Thiocysteine. L-Cystine + H2O <=> Pyruvate + Ammonia + Thiocysteine (R02408, EC 4.4.1.1, 4.4.1.13). Catalysed by kynurenine---oxoglutarate transaminase / cysteine-S-conjugate beta-lyase / glutamine---phenylpyruvate transaminase: KYAT3, KYAT1; cystathionine gamma-lyase: CTH.
  L-Cysteate <=> 3-Sulfopyruvate. L-Cysteate + 2-Oxoglutarate <=> 3-Sulfopyruvate + L-Glutamate (R02433, EC 2.6.1.1). Catalysed by aspartate aminotransferase, cytoplasmic: GOT1L1, GOT1; aspartate aminotransferase, mitochondrial: GOT2.
  Pyruvate <=> Mercaptopyruvate. Mercaptopyruvate + Thioredoxin <=> Hydrogen sulfide + Pyruvate + Thioredoxin disulfide (R03105, EC 2.8.1.2). Catalysed by thiosulfate/3-mercaptopyruvate sulfurtransferase: TST (125919561), MPST (125919562).
  Mercaptopyruvate <=> L-Cysteine. L-Cysteine + 2-Oxoglutarate <=> Mercaptopyruvate + L-Glutamate (R00895, EC 2.6.1.3). Catalysed by cysteine transaminase: CISD1 (125932646).
  3-Sulfinylpyruvate <=> 3-Sulfino-L-alanine. 3-Sulfino-L-alanine + 2-Oxoglutarate <=> 3-Sulfinylpyruvate + L-Glutamate (R02619, EC 2.6.1.1). Catalysed by aspartate aminotransferase, cytoplasmic: GOT1L1, GOT1; aspartate aminotransferase, mitochondrial: GOT2.
  3-Sulfino-L-alanine <=> L-Cysteine. L-Cysteine + Oxygen <=> 3-Sulfino-L-alanine (R00893, EC 1.13.11.20). Catalysed by cysteine dioxygenase: CDO1 (125935405).
  L-Cysteine + [Enzyme]-cysteine <=> [Enzyme]-S-sulfanylcysteine. [Enzyme]-cysteine + L-Cysteine <=> [Enzyme]-S-sulfanylcysteine + L-Alanine (R07460, EC 2.8.1.7). Catalysed by cysteine desulfurase: NFS1 (125936666).
  3-Sulfino-L-alanine <=> Hypotaurine. 3-Sulfino-L-alanine <=> Hypotaurine + CO2 (R02466, EC 4.1.1.15, 4.1.1.29). Catalysed by glutamate decarboxylase: 125914289, GAD2; sulfinoalanine decarboxylase / aspartate 1-decarboxylase: CSAD, GADL1.
  Taurine <=> L-Cysteate. L-Cysteate <=> Taurine + CO2 (R01682, EC 4.1.1.15, 4.1.1.29). Catalysed by glutamate decarboxylase: 125914289, GAD2; sulfinoalanine decarboxylase / aspartate 1-decarboxylase: CSAD, GADL1.
  Hypotaurine <=> Taurine. Hypotaurine + NADPH + H+ + Oxygen <=> Taurine + NADP+ + H2O (R12959, EC 1.8.1.-). Catalysed by dimethylaniline monooxygenase (N-oxide forming) / hypotaurine monooxygenase: FMO5 (125913267), FMO3 (125925139), 125925140, 125925142, 125925143, 125925144, 125925819.
  Mercaptopyruvate <=> L-Cysteine. L-Cysteine + 2-Oxoglutarate <=> Mercaptopyruvate + Glutamate (R00896, EC 2.6.1.1). Catalysed by aspartate aminotransferase, cytoplasmic: GOT1L1, GOT1; aspartate aminotransferase, mitochondrial: GOT2.
  Phosphoenolpyruvate <=> Pyruvate. Nucleoside triphosphate + Pyruvate <=> NDP + Phosphoenolpyruvate (R02320, EC 2.7.1.40). Catalysed by pyruvate kinase: PKM; pyruvate kinase isozymes R/L: PKLR.
  Oxaloacetate <=> L-Aspartate. L-Aspartate + H2O + Oxygen <=> Oxaloacetate + Ammonia + Hydrogen peroxide (R00357, EC 1.4.3.2). Catalysed by L-amino-acid oxidase: 125913687, IL4I1.
  2-Oxoglutarate <=> Succinyl-CoA. 2-Oxoglutarate + CoA + NAD+ <=> Succinyl-CoA + CO2 + NADH + H+ (R08549, EC 1.2.1.105). Catalysed by 2-oxoglutarate dehydrogenase E1 component: OGDH, OGDHL; dihydrolipoyl dehydrogenase: DLD; 2-oxoglutarate dehydrogenase E2 component (dihydrolipoamide succinyltransferase): DLST.
  D-Glutamate <=> D-Glutamine. D-Glutamine + H2O <=> D-Glutamate + Ammonia (R01579, EC 3.5.1.2). Catalysed by glutaminase: GLS, GLS2.
  D-Glutamate <=> 5-Oxo-D-proline. D-Glutamate <=> 5-Oxo-D-proline + H2O (R01583, EC 4.2.1.48). Catalysed by D-glutamate cyclase: DGLUCY (125909251).
  trans,trans-Farnesyl diphosphate <=> Squalene. 2 trans,trans-Farnesyl diphosphate + NADPH + H+ <=> Squalene + 2 Diphosphate + NADP+ (R06223, EC 2.5.1.21). Catalysed by farnesyl-diphosphate farnesyltransferase: FDFT1.
  Lanosterol <=> 4,4-Dimethyl-5alpha-cholesta-8,14,24-trien-3beta-ol. Lanosterol + 6 Reduced ferredoxin + 6 H+ + 3 Oxygen <=> 4,4-Dimethyl-5alpha-cholesta-8,14,24-trien-3beta-ol + Formate + 6 Oxidized ferredoxin + 4 H2O (R12323, EC 1.14.15.36). Catalysed by sterol 14alpha-demethylase: 125929901.
  Zymosterol <=> 5alpha-Cholesta-7,24-dien-3beta-ol (R04804, EC 5.3.3.5). Catalysed by cholestenol Delta-isomerase: EBP.
  Desmosterol <=> Cholesterol. Cholesterol + NADP+ <=> Desmosterol + H+ + NADPH (R01457, EC 1.3.1.72). Catalysed by Delta24-sterol reductase: DHCR24.
  7-Dehydrodesmosterol <=> 7-Dehydrocholesterol. 7-Dehydrodesmosterol + NADPH + H+ <=> 7-Dehydrocholesterol + NADP+ (R07507, EC 1.3.1.72). Catalysed by Delta24-sterol reductase: DHCR24.
  Lathosterol <=> 5alpha-Cholesta-7,24-dien-3beta-ol. Lathosterol + NADP+ <=> 5alpha-Cholesta-7,24-dien-3beta-ol + NADPH + H+ (R05703, EC 1.3.1.72). Catalysed by Delta24-sterol reductase: DHCR24.
  2-Methylpropanoyl-CoA <=> 2-Methylprop-2-enoyl-CoA. 2-Methylpropanoyl-CoA + Acceptor <=> 2-Methylprop-2-enoyl-CoA + Reduced acceptor (R02661, EC 1.3.8.1, 1.3.8.5, 1.3.8.7, 1.3.99.-). Catalysed by butyryl-CoA dehydrogenase: ACADS; acyl-CoA dehydrogenase: ACADM; short-chain 2-methylacyl-CoA dehydrogenase: ACADSB; isobutyryl-CoA dehydrogenase: ACAD8 (125914934).
  2-Methylprop-2-enoyl-CoA <=> (S)-3-Hydroxyisobutyryl-CoA. 2-Methylprop-2-enoyl-CoA + H2O <=> (S)-3-Hydroxyisobutyryl-CoA (R04224, EC 4.2.1.17). Catalysed by enoyl-CoA hydratase: ECHS1; enoyl-CoA hydratase / 3-hydroxyacyl-CoA dehydrogenase / 3,2-trans-enoyl-CoA isomerase: EHHADH; enoyl-CoA hydratase / long-chain 3-hydroxyacyl-CoA dehydrogenase: HADHA.
  (S)-3-Hydroxyisobutyryl-CoA <=> (S)-3-Hydroxyisobutyrate. (S)-3-Hydroxyisobutyryl-CoA + H2O <=> CoA + (S)-3-Hydroxyisobutyrate (R05064, EC 3.1.2.4). Catalysed by 3-hydroxyisobutyryl-CoA hydrolase: HIBCH.
  (S)-3-Hydroxyisobutyrate <=> (S)-Methylmalonate semialdehyde. (S)-3-Hydroxyisobutyrate + NAD+ <=> (S)-Methylmalonate semialdehyde + NADH + H+ (R05066, EC 1.1.1.31). Catalysed by 3-hydroxyisobutyrate dehydrogenase: HIBADH (125930859).
  (S)-Methylmalonate semialdehyde <=> Propanoyl-CoA. (S)-Methylmalonate semialdehyde + CoA + NAD+ <=> Propanoyl-CoA + CO2 + NADH + H+ (R00935, EC 1.2.1.27). Catalysed by malonate-semialdehyde dehydrogenase (acetylating) / methylmalonate-semialdehyde dehydrogenase: ALDH6A1.
  (S)-Methylmalonate semialdehyde <=> Methylmalonate. (S)-Methylmalonate semialdehyde + NAD+ + H2O <=> Methylmalonate + NADH + H+ (R03869, EC 1.2.1.3). Catalysed by aldehyde dehydrogenase (NAD+): ALDH2, ALDH16A1, ALDH1B1, ALDH3A2; aldehyde dehydrogenase family 9 member A1: ALDH9A1; aldehyde dehydrogenase family 7 member A1: ALDH7A1.
  (S)-Methylmalonate semialdehyde <=> Methylmalonate. Methylmalonate + Hydrogen peroxide <=> (S)-Methylmalonate semialdehyde + Oxygen + H2O (R03871, EC 1.2.3.1). Catalysed by aldehyde oxidase: 125911786.
  (S)-Methylmalonate semialdehyde <=> L-3-Aminoisobutanoate. L-3-Aminoisobutanoate + 2-Oxoglutarate <=> (S)-Methylmalonate semialdehyde + L-Glutamate (R04188, EC 2.6.1.22). Catalysed by 4-aminobutyrate aminotransferase / (S)-3-amino-2-methylpropionate transaminase: ABAT.
  2-Methylpropanoyl-CoA <=> [Dihydrolipoyllysine-residue (2-methylpropanoyl)transferase] S-(2-methylpropanoyl)dihydrolipoyllysine. 2-Methylpropanoyl-CoA + Enzyme N6-(dihydrolipoyl)lysine <=> CoA + [Dihydrolipoyllysine-residue (2-methylpropanoyl)transferase] S-(2-methylpropanoyl)dihydrolipoyllysine (R02662, EC 2.3.1.168). Catalysed by 2-oxoisovalerate dehydrogenase E2 component (dihydrolipoyl transacylase): DBT.
  (9Z,12Z,15Z)-Octadecatrienoic acid <=> Phosphatidylcholine. Phosphatidylcholine + H2O <=> 1-Acyl-sn-glycero-3-phosphocholine + (9Z,12Z,15Z)-Octadecatrienoic acid (R07859, EC 3.1.1.4). Catalysed by secretory phospholipase A2: 125913024, PLA2G2F (125913025), 125913026, PLA2G2D (125913722), 125913723, PLA2G3 (125913970), PLA2G1B (125914101), 125927906, PLA2G12B (125933288); phospholipase B1, membrane-associated: PLB1 (125937797); cytosolic phospholipase A2: PLA2G4E (125909900), PLA2G4F (125909902), PLA2G4D (125910372), 125917875, PLA2G4B (125917879), PLA2G4A (125925204); calcium-independent phospholipase A2: PLA2G6 (125919602); HRAS-like suppressor 3: 125932020.
  Phosphatidylcholine <=> Phosphatidate. Phosphatidylcholine + H2O <=> Phosphatidate + Choline (R01310, EC 3.1.4.4). Catalysed by phospholipase D1/2: PLD1 (125921164), PLD2 (125927093); phospholipase D3/4: PLD4 (125909099), PLD3 (125915805).
  Phosphatidylcholine <=> Phosphatidylserine. Phosphatidylcholine + L-Serine <=> Phosphatidylserine + Choline (R07377). Catalysed by phosphatidylserine synthase 1: PTDSS1 (125924519).
  (9Z,12Z,15Z)-Octadecatrienoic acid <=> Phosphatidylcholine. Phosphatidylcholine + H2O <=> 2-Acyl-sn-glycero-3-phosphocholine + (9Z,12Z,15Z)-Octadecatrienoic acid (R07860, EC 3.1.1.32). Catalysed by HRAS-like suppressor 3: 125932020.
  Phenylpyruvate <=> 2-Hydroxyphenylacetate. Phenylpyruvate + Oxygen <=> 2-Hydroxyphenylacetate + CO2 (R01372, EC 1.13.11.27). Catalysed by 4-hydroxyphenylpyruvate dioxygenase: HPD.
  Phenylpyruvate <=> 2-Hydroxy-3-phenylpropenoate (R01378, EC 5.3.2.1). Catalysed by phenylpyruvate tautomerase: MIF (125914865).
  L-Phenylalanine <=> Phenylpyruvate. L-Phenylalanine + H2O + Oxygen <=> Phenylpyruvate + Ammonia + Hydrogen peroxide (R00689, EC 1.4.3.2). Catalysed by L-amino-acid oxidase: 125913687, IL4I1.
  Phenylacetic acid <=> Phenylacetaldehyde. Phenylacetaldehyde + NAD+ + H2O <=> Phenylacetic acid + NADH + H+ (R02536, EC 1.2.1.5). Catalysed by aldehyde dehydrogenase (NAD(P)+): ALDH3A1, ALDH3B1, ALDH3B2.
  Phenylacetic acid <=> Phenylacetaldehyde. Phenylacetaldehyde + NADP+ + H2O <=> Phenylacetic acid + NADPH + H+ (R02537, EC 1.2.1.5). Catalysed by aldehyde dehydrogenase (NAD(P)+): ALDH3A1, ALDH3B1, ALDH3B2.
  3-Fumarylpyruvate <=> Fumarate + Pyruvate. 3-Fumarylpyruvate + H2O <=> Fumarate + Pyruvate (R01085, EC 3.7.1.5). Catalysed by acylpyruvate hydrolase: FAHD1 (125927157).
  Gentisate aldehyde <=> 2,5-Dihydroxybenzoate. 2,5-Dihydroxybenzoate + Hydrogen peroxide <=> Gentisate aldehyde + Oxygen + H2O (R02657, EC 1.2.3.1). Catalysed by aldehyde oxidase: 125911786.
  L-Phenylalanine <=> Phenethylamine. L-Phenylalanine <=> Phenethylamine + CO2 (R00699, EC 4.1.1.28). Catalysed by aromatic-L-amino-acid/L-tryptophan decarboxylase: DDC.
  L-Phenylalanine <=> L-Tyrosine. Tetrahydrobiopterin + L-Phenylalanine + Oxygen <=> Dihydrobiopterin + L-Tyrosine + H2O (R01795, EC 1.14.16.1). Catalysed by phenylalanine-4-hydroxylase: 125917322, 125918207.
  L-Tyrosine + 3,4-Dihydroxy-L-phenylalanine <=> Dopaquinone. 3,4-Dihydroxy-L-phenylalanine + L-Tyrosine + Oxygen <=> Dopaquinone + 3,4-Dihydroxy-L-phenylalanine + H2O (R02078, EC 1.14.18.1). Catalysed by tyrosinase: TYR.
  3-(4-Hydroxyphenyl)pyruvate <=> 2-Hydroxy-3-(4-hydroxyphenyl)propenoate (R03342, EC 5.3.2.1). Catalysed by phenylpyruvate tautomerase: MIF.
  4-Hydroxyphenylacetaldehyde <=> 4-Hydroxyphenylacetate. 4-Hydroxyphenylacetaldehyde + NAD+ + H2O <=> 4-Hydroxyphenylacetate + NADH + H+ (R02695, EC 1.2.1.5). Catalysed by aldehyde dehydrogenase (NAD(P)+): ALDH3A1, ALDH3B1, ALDH3B2.
  4-Hydroxyphenylacetaldehyde <=> 4-Hydroxyphenylacetate. 4-Hydroxyphenylacetaldehyde + NADP+ + H2O <=> 4-Hydroxyphenylacetate + NADPH + H+ (R02697, EC 1.2.1.5). Catalysed by aldehyde dehydrogenase (NAD(P)+): ALDH3A1, ALDH3B1, ALDH3B2.
  Mandelonitrile <=> Prunasin. Prunasin + H2O <=> Mandelonitrile + D-Glucose (R02558, EC 3.2.1.21). Catalysed by beta-glucosidase: 125922675.
  Prunasin <=> Amygdalin. Prunasin + D-Glucose <=> Amygdalin + H2O (R02985, EC 3.2.1.21). Catalysed by beta-glucosidase: 125922675.
  Quercetin <=> Isoquercitrin. Isoquercitrin + H2O <=> Quercetin + beta-D-Glucose (R13065, EC 3.2.1.21). Catalysed by beta-glucosidase: 125922675.
  4-Coumaryl alcohol <=> p-Hydroxyphenyl lignin (R04007, EC 1.11.1.7). Catalysed by peroxiredoxin 6: PRDX6 (125925169).
  Coniferyl alcohol <=> Guaiacyl lignin (R02596, EC 1.11.1.7). Catalysed by peroxiredoxin 6: PRDX6.
  Sinapyl alcohol <=> Syringyl lignin (R03919, EC 1.11.1.7). Catalysed by peroxiredoxin 6: PRDX6.
  cis-Aconitate <=> Itaconate. cis-Aconitate <=> Itaconate + CO2 (R02243, EC 4.1.1.6). Catalysed by aconitate decarboxylase: ACOD1 (125933878).
  Citrate <=> beta-Citryl-L-glutamate. ATP + Citrate + L-Glutamate <=> ADP + Orthophosphate + beta-Citryl-L-glutamate (R10677, EC 6.3.1.17). Catalysed by beta-citrylglutamate/N-acetylaspartylglutamate synthase: RIMKLB (125920076).
  3-Phospho-D-glyceroyl phosphate <=> 2,3-Bisphospho-D-glycerate (R01662, EC 5.4.2.4). Catalysed by bisphosphoglycerate/phosphoglycerate mutase: BPGM.
  2,3-Bisphospho-D-glycerate <=> 3-Phospho-D-glycerate. 2,3-Bisphospho-D-glycerate + Protein histidine <=> 3-Phospho-D-glycerate + Protein N(tau)-phospho-L-histidine (R01516, EC 5.4.2.11). Catalysed by bisphosphoglycerate/phosphoglycerate mutase: BPGM.
  2,3-Bisphospho-D-glycerate <=> 2-Phospho-D-glycerate. 2,3-Bisphospho-D-glycerate + H2O <=> 2-Phospho-D-glycerate + Orthophosphate (R09532, EC 3.1.3.80). Catalysed by multiple inositol-polyphosphate phosphatase / 2,3-bisphosphoglycerate 3-phosphatase: MINPP1 (125933183).
  D-Ribulose 5-phosphate <=> D-Ribulose. ATP + D-Ribulose <=> ADP + D-Ribulose 5-phosphate (R01526, EC 2.7.1.47). Catalysed by D-ribulokinase: FGGY (125912546).
  GTP <=> GMP. GTP + H2O <=> GMP + Diphosphate (R00426, EC 3.6.1.9). Catalysed by ectonucleotide pyrophosphatase/phosphodiesterase family member 1/3: ENPP3, ENPP1.
  GMP <=> GDP. GDP + H2O <=> GMP + Orthophosphate (R00328, EC 3.6.1.5, 3.6.1.6). Catalysed by apyrase: ENTPD3, ENTPD8, ENTPD1; ectonucleoside triphosphate diphosphohydrolase 5/6: ENTPD5 (125908693), ENTPD6 (125936182); ectonucleoside triphosphate diphosphohydrolase 4: ENTPD4 (125923345).
  GDP <=> GTP. GTP + H2O <=> GDP + Orthophosphate (R00335, EC 3.6.1.5). Catalysed by apyrase: ENTPD3, ENTPD8, ENTPD1.
  Guanosine 3'-diphosphate 5'-triphosphate <=> Guanosine 3',5'-bis(diphosphate). Guanosine 3'-diphosphate 5'-triphosphate + H2O <=> Guanosine 3',5'-bis(diphosphate) + Orthophosphate (R03409, EC 3.6.1.11). Catalysed by exopolyphosphatase: PRUNE1 (125912111).
  Guanosine 3',5'-bis(diphosphate) <=> GDP. Guanosine 3',5'-bis(diphosphate) + H2O <=> GDP + Diphosphate (R00336, EC 3.1.7.2). Catalysed by guanosine-3',5'-bis(diphosphate) 3'-pyrophosphohydrolase: HDDC3 (125910749).
  GDP <=> GTP. GTP + Pyruvate <=> GDP + Phosphoenolpyruvate (R00430, EC 2.7.1.40). Catalysed by pyruvate kinase: PKM; pyruvate kinase isozymes R/L: PKLR.
  GTP <=> 3',5'-Cyclic GMP. GTP <=> 3',5'-Cyclic GMP + Diphosphate (R00434, EC 4.6.1.1, 4.6.1.2). Catalysed by adenylate cyclase 1: ADCY1 (125930396); adenylate cyclase 2: ADCY2 (125934726); adenylate cyclase 3: ADCY3 (125937626); adenylate cyclase 4: ADCY4 (125909634); adenylate cyclase 5: ADCY5 (125921018); adenylate cyclase 6: ADCY6 (125919005); adenylate cyclase 7: ADCY7 (125915408); adenylate cyclase 8: ADCY8 (125924401); adenylate cyclase 9: ADCY9 (125926198); adenylate cyclase 10: ADCY10 (125925887), 125938268; guanylate cyclase soluble subunit alpha: GUCY1A1 (125923766), GUCY1A2 (125929792); guanylate cyclase soluble subunit beta: GUCY1B1 (125923768); heat-stable enterotoxin receptor: GUCY2C (125918864); guanylate cyclase 2D/E: GUCY2D (125927016), 125929388; guanylate cyclase 2F: GUCY2F (125931895); atrial natriuretic peptide receptor 1: NPR1 (125925762); atrial natriuretic peptide receptor 2: NPR2 (125919466); guanylate cyclase 2G: 125933162.
  3',5'-Cyclic GMP <=> GMP. 3',5'-Cyclic GMP + H2O <=> GMP (R01234, EC 3.1.4.17, 3.1.4.35). Catalysed by rod cGMP-specific 3',5'-cyclic phosphodiesterase subunit alpha: PDE6A (125934566); dual 3',5'-cyclic-AMP and -GMP phosphodiesterase 11: PDE11A (125911810); calcium/calmodulin-dependent 3',5'-cyclic nucleotide phosphodiesterase: PDE1A (125911509), PDE1B (125919154), PDE1C (125930035); rod cGMP-specific 3',5'-cyclic phosphodiesterase subunit beta: PDE6B (125922530); cone cGMP-specific 3',5'-cyclic phosphodiesterase subunit alpha': PDE6C (125933394); retinal rod rhodopsin-sensitive cGMP 3',5'-cyclic phosphodiesterase subunit delta: PDE6D (125911077); retinal rod rhodopsin-sensitive cGMP 3',5'-cyclic phosphodiesterase subunit gamma: PDE6G (125926257); retinal cone rhodopsin-sensitive cGMP 3',5'-cyclic phosphodiesterase subunit gamma: PDE6H (125920397); high affinity cGMP-specific 3',5'-cyclic phosphodiesterase 9: PDE9A (125920693); cGMP-specific 3',5'-cyclic phosphodiesterase: PDE5A (125923069); cGMP-dependent 3',5'-cyclic phosphodiesterase: 125918200, 125918201; cAMP and cAMP-inhibited cGMP 3',5'-cyclic phosphodiesterase 10: PDE10A (125939043); cGMP-inhibited 3',5'-cyclic phosphodiesterase A: PDE3A (125920132).
  Guanine <=> GMP. GMP + Diphosphate <=> Guanine + 5-Phospho-alpha-D-ribose 1-diphosphate (R01229, EC 2.4.2.8). Catalysed by hypoxanthine phosphoribosyltransferase: 125921336, HPRT1 (125932306).
  Xanthine <=> Xanthosine 5'-phosphate. Xanthosine 5'-phosphate + Diphosphate <=> Xanthine + 5-Phospho-alpha-D-ribose 1-diphosphate (R02142, EC 2.4.2.8). Catalysed by hypoxanthine phosphoribosyltransferase: 125921336, HPRT1.
  Xanthosine 5'-phosphate <=> Xanthosine. Xanthosine 5'-phosphate + H2O <=> Xanthosine + Orthophosphate (R02719, EC 3.1.3.5). Catalysed by 5'-nucleotidase: NT5C1A, NT5C, NT5M, NT5C2, NT5DC4, NT5C1B; 5'-nucleotidase: NT5E.
  Xanthosine <=> Xanthine. Xanthosine + Orthophosphate <=> Xanthine + alpha-D-Ribose 1-phosphate (R02297, EC 2.4.2.1). Catalysed by purine-nucleoside phosphorylase: PNP.
  1-Methylxanthine <=> 1,7-Dimethylxanthine. 1,7-Dimethylxanthine <=> 1-Methylxanthine (R07943, EC 1.14.14.1). Catalysed by cytochrome P450 family 1 subfamily A2: 125910173.
  1,7-Dimethylxanthine <=> 5-Acetylamino-6-formylamino-3-methyluracil (R07940, EC 2.3.1.5). Catalysed by arylamine N-acetyltransferase: 125923850.
  1,7-Dimethylxanthine <=> 1,7-Dimethyluric acid (R07945, EC 1.14.14.1). Catalysed by cytochrome P450 family 1 subfamily A2: 125910173.
  1,7-Dimethylxanthine <=> 1,7-Dimethyluric acid. 1,7-Dimethylxanthine + Oxygen + H2O <=> 1,7-Dimethyluric acid + Hydrogen peroxide (R07977, EC 1.17.3.2). Catalysed by xanthine dehydrogenase/oxidase: 125917080.
  dGTP <=> dGMP. dGTP + H2O <=> dGMP + Diphosphate (R01855, EC 3.6.1.-). Catalysed by XTP/dITP diphosphohydrolase: ITPA (125936146).
  Deoxyguanosine <=> dGMP. ATP + Deoxyguanosine <=> ADP + dGMP (R01967, EC 2.7.1.113). Catalysed by deoxycitidine/deoxyadenosine/deoxyguanosine kinase: DCK (125922797); deoxyguanosine kinase: DGUOK (125937116).
  Deoxyguanosine <=> dGMP. dGMP + H2O <=> Deoxyguanosine + Orthophosphate (R01968, EC 3.1.3.5, 3.1.3.89). Catalysed by 5'-nucleotidase: NT5C1A, NT5C, NT5M, NT5C2, NT5DC4, NT5C1B; 5'-deoxynucleotidase: HDDC2 (125938886); 5'-nucleotidase: NT5E.
  Deoxyguanosine <=> Guanine. Deoxyguanosine + Orthophosphate <=> Guanine + 2-Deoxy-D-ribose 1-phosphate (R01969, EC 2.4.2.1). Catalysed by purine-nucleoside phosphorylase: PNP.
  Dihydrofolate <=> Folate. Dihydrofolate + NAD+ <=> Folate + NADH + H+ (R02235, EC 1.5.1.3). Catalysed by dihydrofolate reductase: DHFR, 125938585.
  Folate <=> Tetrahydrofolate. Tetrahydrofolate + 2 NAD+ <=> Folate + 2 NADH + 2 H+ (R00937, EC 1.5.1.3). Catalysed by dihydrofolate reductase: DHFR, 125938585.
  Tetrahydrofolate <=> 10-Formyltetrahydrofolate. 10-Formyltetrahydrofolate + NADP+ + H2O <=> Tetrahydrofolate + CO2 + NADPH + H+ (R00941, EC 1.5.1.6). Catalysed by formyltetrahydrofolate dehydrogenase: ALDH1L2 (125919507), ALDH1L1 (125930391).
  5,10-Methylenetetrahydrofolate <=> 5-Methyltetrahydrofolate. 5-Methyltetrahydrofolate + NADP+ <=> 5,10-Methylenetetrahydrofolate + NADPH + H+ (R01224, EC 1.5.1.53). Catalysed by methylenetetrahydrofolate reductase (NADPH): MTHFR (125913110).
  Tetrahydrofolate <=> Folinic acid. Folinic acid + L-Glutamate <=> Tetrahydrofolate + N-Formyl-L-glutamate (R03189, EC 2.1.2.5). Catalysed by glutamate formiminotransferase / formiminotetrahydrofolate cyclodeaminase: FTCD.
  Folinic acid <=> 5,10-Methenyltetrahydrofolate. ATP + Folinic acid + H+ <=> ADP + Orthophosphate + 5,10-Methenyltetrahydrofolate (R02301, EC 6.3.3.2). Catalysed by 5-formyltetrahydrofolate cyclo-ligase: MTHFS (125910835).
  5,10-Methenyltetrahydrofolate <=> 5-Formiminotetrahydrofolate. 5-Formiminotetrahydrofolate + H+ <=> 5,10-Methenyltetrahydrofolate + Ammonia (R02302, EC 4.3.1.4). Catalysed by glutamate formiminotransferase / formiminotetrahydrofolate cyclodeaminase: FTCD.
  Tetrahydrofolate <=> 10-Formyltetrahydrofolate. L-Methionyl-tRNA + 10-Formyltetrahydrofolate <=> Tetrahydrofolate + N-Formylmethionyl-tRNA (R03940, EC 2.1.2.9). Catalysed by methionyl-tRNA formyltransferase: MTFMT (125908902), 125920410.
  Tetrahydrofolate <=> 5,10-Methenyltetrahydrofolate. 5'-Phosphoribosylglycinamide + 5,10-Methenyltetrahydrofolate + H2O <=> 5'-Phosphoribosyl-N-formylglycinamide + Tetrahydrofolate (R04326, EC 2.1.2.2). Catalysed by phosphoribosylamine--glycine ligase / phosphoribosylglycinamide formyltransferase / phosphoribosylformylglycinamidine cyclo-ligase: GART.
  Folate <=> Tetrahydrofolate. Tetrahydrofolate + 2 NADP+ <=> Folate + 2 NADPH + 2 H+ (R00940, EC 1.5.1.3). Catalysed by dihydrofolate reductase: DHFR, 125938585.
  Dihydrofolate <=> Folate. Dihydrofolate + NADP+ <=> Folate + NADPH + H+ (R02236, EC 1.5.1.3). Catalysed by dihydrofolate reductase: DHFR, 125938585.
  L-Methionine <=> 4-Methylthio-2-oxobutanoic acid. L-Methionine + H2O + Oxygen <=> 4-Methylthio-2-oxobutanoic acid + Ammonia + Hydrogen peroxide (R00648, EC 1.4.3.2). Catalysed by L-amino-acid oxidase: 125913687, IL4I1.
  Methanethiol <=> Hydrogen sulfide. Methanethiol + Oxygen + H2O <=> Hydrogen sulfide + Formaldehyde + Hydrogen peroxide (R01851, EC 1.8.3.4). Catalysed by methanethiol oxidase: SELENBP1 (125912093).
  Thiosulfate <=> Sulfite. Thiosulfate + Cyanide ion <=> Sulfite + Thiocyanate (R01931, EC 2.8.1.1). Catalysed by thiosulfate/3-mercaptopyruvate sulfurtransferase: TST, MPST.
  ADP <=> AMP. ADP + H2O <=> AMP + Orthophosphate (R00122, EC 3.6.1.5). Catalysed by apyrase: ENTPD3, ENTPD8, ENTPD1.
  AMP <=> Adenosine. ATP + Adenosine <=> ADP + AMP (R00185, EC 2.7.1.20). Catalysed by adenosine kinase: ADK (125933301).
  Adenosine <=> Adenine. Adenosine + Orthophosphate <=> Adenine + alpha-D-Ribose 1-phosphate (R01561, EC 2.4.2.1). Catalysed by purine-nucleoside phosphorylase: PNP; purine-nucleoside/S-methyl-5'-thioadenosine phosphorylase / adenosine deaminase: LACC1.
  AMP <=> Adenine. AMP + Diphosphate <=> Adenine + 5-Phospho-alpha-D-ribose 1-diphosphate (R00190, EC 2.4.2.7). Catalysed by adenine phosphoribosyltransferase: APRT (125916549).
  P1,P4-Bis(5'-adenosyl)tetraphosphate <=> ATP. P1,P4-Bis(5'-adenosyl)tetraphosphate + H2O <=> ATP + AMP (R00184, EC 3.6.1.17). Catalysed by bis(5'-nucleosidyl)-tetraphosphatase: NUDT2 (125918926).
  ATP <=> AMP. ATP + H2O <=> AMP + Diphosphate (R00087, EC 3.6.1.9). Catalysed by ectonucleotide pyrophosphatase/phosphodiesterase family member 1/3: ENPP3, ENPP1.
  ATP <=> 3',5'-Cyclic AMP. ATP <=> 3',5'-Cyclic AMP + Diphosphate (R00089, EC 4.6.1.1). Catalysed by adenylate cyclase 1: ADCY1; adenylate cyclase 2: ADCY2; adenylate cyclase 3: ADCY3; adenylate cyclase 4: ADCY4; adenylate cyclase 5: ADCY5; adenylate cyclase 6: ADCY6; adenylate cyclase 7: ADCY7; adenylate cyclase 8: ADCY8; adenylate cyclase 9: ADCY9; adenylate cyclase 10: ADCY10, 125938268.
